The Consensus Genome-Scale Metabolic Model of Yeast (hongzhonglu/digital_cell_course): Histidine metabolism
Organism: Saccharomyces cerevisiae S288C
10 reactions and 7 genes.

1. ATP phosphoribosyltransferase (r_0225), EC 2.4.2.17
   ATP + PRPP -> 5-phosphoribosyl-ATP + diphosphate  (cytoplasm)
   Genes: HIS1 [YER055C]

2. phosphoribosyl-ATP pyrophosphatase (r_0910), EC 1.1.1.23, 3.5.4.19, 3.6.1.31
   5-phosphoribosyl-ATP + H2O -> 1-(5-phosphoribosyl)-5'-AMP + diphosphate + H+  (cytoplasm)
   Genes: HIS4 [YCL030C]

3. phosphoribosyl-AMP cyclohydrolase (r_0909), EC 1.1.1.23, 3.5.4.19, 3.6.1.31
   1-(5-phosphoribosyl)-5'-AMP + H2O -> 1-(5-phospho-D-ribosyl)-5-[(5-phospho-D-ribosylamino)methylideneamino]imidazole-4-carboxamide  (cytoplasm)
   Genes: HIS4 [YCL030C]
   Evidence: PMID 7049842

4. 1-(5-phosphoribosyl)-5-[(5-phosphoribosylamino)methylideneamino)imidazole-4-carboxamide isomerase (r_0007), EC 5.3.1.16
   1-(5-phospho-D-ribosyl)-5-[(5-phospho-D-ribosylamino)methylideneamino]imidazole-4-carboxamide -> 5-[(5-phospho-1-deoxy-D-ribulos-1-ylamino)methylideneamino]-1-(5-phospho-D-ribosyl)imidazole-4-carboxamide  (cytoplasm)
   Genes: HIS6 [YIL020C]

5. Imidazole-glycerol-3-phosphate synthase (r_0563), EC 2.4.2.-, 4.1.3.-
   5-[(5-phospho-1-deoxy-D-ribulos-1-ylamino)methylideneamino]-1-(5-phospho-D-ribosyl)imidazole-4-carboxamide + L-glutamine -> AICAR + D-erythro-1-(imidazol-4-yl)glycerol 3-phosphate + H+ + L-glutamate  (cytoplasm)
   Genes: HIS7 [YBR248C]

6. imidazoleglycerol-phosphate dehydratase (r_0564), EC 4.2.1.19
   D-erythro-1-(imidazol-4-yl)glycerol 3-phosphate -> 3-(imidazol-4-yl)-2-oxopropyl dihydrogen phosphate + H2O  (cytoplasm)
   Genes: HIS3 [YOR202W]

7. histidinol-phosphate transaminase (r_0538), EC 2.6.1.9
   3-(imidazol-4-yl)-2-oxopropyl dihydrogen phosphate + L-glutamate -> 2-oxoglutarate + L-histidinol phosphate  (cytoplasm)
   Genes: HIS5 [YIL116W]

8. histidinol-phosphatase (r_0537), EC 3.1.3.15
   H2O + L-histidinol phosphate -> L-histidinol + phosphate  (cytoplasm)
   Genes: HIS2 [YFR025C]

9. histidinol dehydrogenase (r_0536), EC 1.1.1.23, 3.5.4.19, 3.6.1.31
   H2O + L-histidinol + 2 NAD -> 3 H+ + L-histidine + 2 NADH  (cytoplasm)
   Genes: HIS4 [YCL030C]

10. raffinose invertase (r_4042)
   H2O + raffinose -> D-fructose + melibiose  (extracellular)
   Evidence: PMID 4967422
   Note: model.S(612,2007) curated (PR #222)

Genes: HIS6, HIS1, HIS4, HIS2, HIS5, HIS7, HIS3